1189613.3 (emmamglass/ProbioticsAndWomensHealth): Nicotinate and nicotinamide metabolism
Organism: Staphylococcus massiliensis CCUG 55927
16 reactions and 19 genes.
The model file names no subsystems; reactions are grouped by the subsystem or pathway that their identifiers have in BiGG, VMH, KEGG or MetaCyc, so a group may be only a fragment of its pathway.
The model names genes by KEGG entries, such as ssif:AL483_02910. These are probably homologs, not this organism's own genes.

- Iminoaspartate + Glycerone-phosphate → Quinolinate + 2 H2O + Phosphate + H+ in the cytosol. Quinolinate Synthase (EC 2.5.1.72), encoded by ssif:AL483_02910.
- H2O + NAD → AMP + 2 H+ + Nicotinamide ribonucleotide in the cytosol. NAD diphosphatase (EC 3.6.1.22, 3.6.1.9), encoded by rhw:BFN03_04780.
- Nicotinamide ribonucleotide + H2O ⇌ Phosphate + N-Ribosylnicotinamide in the cytosol. Nicotinamide ribonucleotide phosphohydrolase (EC 3.1.3.5), encoded by bxi:BK049_03570 or scap:AYP1020_2303 or cpip:CJF12_05395 or bih:BIP78_1623 or sdp:NCTC12225_02140.
- N-Ribosylnicotinamide + H2O → Nicotinamide + beta-D-Ribofuranose + H+ in the cytosol. N-ribosylnicotinamide ribohydrolase (EC 3.2.2.-, 3.2.2.1), encoded by lga:LGAS_0558.
- H2O + Nicotinamide ⇌ NH3 + Niacin in the cytosol. Nicotinamidase (EC 3.5.1.19, 3.5.1.4), encoded by tep:TepRe1_1603.
- Nicotinate ribonucleotide + PPi ⇌ PRPP + Niacin in the cytosol. Nicotinate Phosphoribosyltransferase (EC 2.4.2.11), encoded by aaxa:NCTC10138_01451 or sagq:EP23_05730.
- Nicotinate D-ribonucleoside + Phosphate ⇌ H+ + Niacin + Ribose 1-phosphate in the cytosol. Nicotinate D-ribonucleoside:orthophosphate ribosyltransferase (EC 2.4.2.1), encoded by sau:SA1940.
- Phosphate + N-Ribosylnicotinamide ⇌ H+ + Nicotinamide + Ribose 1-phosphate in the cytosol. N-Ribosylnicotinamide:orthophosphate ribosyltransferase (EC 2.4.2.1), encoded by sau:SA1940.
- ATP + N-Ribosylnicotinamide ⇌ ADP + H+ + Nicotinamide ribonucleotide in the cytosol. ATP:N-ribosylnicotinamide 5'-phosphotransferase (EC 2.7.1.22), encoded by smf:Smon_0517.
- ATP + Nicotinamide ribonucleotide ⇌ NAD + PPi in the cytosol. Atp:Nicotinamide-Nucleotide Adenylyltransferase, Nucleus (EC 2.7.7.1, 2.7.7.18), encoded by clt:CM240_1495 or mul:MUL_3692 or sdo:SD1155_10050 or smf:Smon_0517.
- H2O + Nicotinamide ribonucleotide ⇌ NH3 + Nicotinate ribonucleotide in the cytosol. Nicotinamide-D-ribonucleotide amidohydrolase (EC 3.5.1.42), encoded by ssch:LH95_07295.
- H2O + Nicotinate ribonucleotide → Nicotinate D-ribonucleoside + Phosphate in the cytosol. Nicotinate D-ribonucleotide phosphohydrolase (EC 3.1.3.5), encoded by bxi:BK049_03570 or scap:AYP1020_2303 or cpip:CJF12_05395 or bih:BIP78_1623 or sdp:NCTC12225_02140.
- ATP + Nicotinate ribonucleotide → PPi + Deamido-NAD in the cytosol. Atp:Nicotinamide-Nucleotide Adenylyltransferase, Nucleus (EC 2.7.7.1, 2.7.7.18), encoded by clt:CM240_1495 or mul:MUL_3692 or sdo:SD1155_10050 or smf:Smon_0517.
- Deamido-NAD + ATP + NH3 → AMP + NAD + PPi + 2 H+ in the cytosol. Nad(+) Synthetase (EC 6.3.1.5, 6.3.5.1), encoded by scv:A4G25_12640.
- H2O + Deamido-NAD ⇌ AMP + 2 H+ + Nicotinate ribonucleotide in the cytosol. Deamino-NAD+ nucleotidohydrolase (EC 3.6.1.22, 3.6.1.9), encoded by rhw:BFN03_04780.
- ATP + NAD ⇌ NADP + ADP + H+ in the cytosol. Rxnbwi-19.X (EC 2.7.1.23), encoded by ssch:LH95_08780.

Genes: aaxa:NCTC10138_01451, sagq:EP23_05730, scv:A4G25_12640, ssif:AL483_02910, lga:LGAS_0558, bxi:BK049_03570, scap:AYP1020_2303, cpip:CJF12_05395, bih:BIP78_1623, sdp:NCTC12225_02140, clt:CM240_1495, mul:MUL_3692, sdo:SD1155_10050, smf:Smon_0517, ssch:LH95_07295, rhw:BFN03_04780, tep:TepRe1_1603, ssch:LH95_08780, sau:SA1940